AGORA2 Enterococcus faecium E2134: CoA synthesis
Organism: Enterococcus faecium E2134
9 reactions and 10 genes.

- apoprotein + CoA → acyl carrier protein + H+ + adenosine 3,5-bismonophosphate(4-) in the cytosol. acyl-carrier protein synthase (EC 2.7.8.7), encoded by OKE_RS15895.
- 2-Dehydropantoate + H+ + NADPH → NADP+ + (R)-Pantoate in the cytosol. 2-dehydropantoate 2-reductase (EC 1.1.1.169), encoded by 1138919.3.1649.peg or 1138919.3.2454.peg.
- ATP + (R)-Pantothenate → D-4-Phosphopantothenate + ADP + H+ in the cytosol. Pantothenate Kinase (EC 2.7.1.33), encoded by 1138919.3.2170_7.peg.
- D-4-Phosphopantothenate + ATP + L-cysteine → N-((R)-4-Phosphopantothenoyl)-L-cysteine + AMP + H+ + Diphosphate in the cytosol. Phosphopantothenate-Cysteine Ligase (EC 6.3.2.-, 6.3.2.5), encoded by OKE_RS13900 or OKE_RS13905.
- N-((R)-4-Phosphopantothenoyl)-L-cysteine + H+ → CO2 + Pantetheine 4-phosphate in the cytosol. Phosphopantothenoylcysteine Decarboxylase (EC 4.1.1.36), encoded by 1138919.3.1606.peg.
- ATP + H+ + Pantetheine 4-phosphate → Dephospho-CoA + Diphosphate in the cytosol. Phosphopantetheine Adenylyltransferase (Ec 2.7.7.3), encoded by 1138919.3.783_15.peg.
- ATP + Dephospho-CoA → ADP + CoA + H+ in the cytosol. Dephospho Coenzyme A Kinase (EC 2.7.1.24), encoded by 1138919.3.1103_12.peg.
- ATP + pantetheine ⇌ ADP + H+ + Pantetheine 4-phosphate in the cytosol. ATP:Pantothenate 4-Phosphotransferase (EC 2.7.1.33), encoded by 1138919.3.2170_7.peg.
- D-4-Phosphopantothenate + CTP + L-cysteine → N-((R)-4-Phosphopantothenoyl)-L-cysteine + CMP + H+ + Diphosphate in the cytosol. (R)-4-Phosphopantothenate:L-Cysteine Ligase Ec:6.3.2.5, encoded by 1138919.3.1605.peg.

Genes: OKE_RS15895, 1138919.3.1103_12.peg, 1138919.3.1649.peg, 1138919.3.2454.peg, 1138919.3.2170_7.peg, 1138919.3.1606.peg, OKE_RS13900, OKE_RS13905, 1138919.3.783_15.peg, 1138919.3.1605.peg